One subsystem of Path2Models BMID000000140539, a genome-scale metabolic model of Weissella koreensis (strain KACC 15510): 4 reactions and 8 genes.
The model assigns no subsystems; reactions are grouped by the KEGG pathway of their KEGG reaction, so a group may be only a fragment of its pathway. Arrows are two-way because the pipeline did not curate directions.

1. dTDP-6-deoxy-L-talose:NADP+ 4-oxidoreductase, EC 1.1.1.133, 1.1.1.134
   H(+) + dTDP-4-dehydro-6-deoxy-L-mannose(2-) + NADPH <=> NADP(+) + dTDP-6-deoxy-beta-L-mannose  (intracellular)
   Genes: rfbD [WKK_02410] or MetaCyc_GH3T_495_MONOMER

2. dTDP-4-dehydro-6-deoxy-D-glucose 3,5-epimerase, EC 5.1.3.13
   dTDP-4-dehydro-6-deoxy-L-mannose(2-) <=> dTDP-4-dehydro-6-deoxy-alpha-D-glucose  (intracellular)
   Genes: WKK_RS07135 [WKK_02420] or MetaCyc_GH3T_497_MONOMER

3. dTDPglucose 4,6-hydro-lyase, EC 4.2.1.46
   H2O + dTDP-4-dehydro-6-deoxy-alpha-D-glucose <=> dTDP-alpha-D-glucose  (intracellular)
   Genes: rfbB [WKK_02415] or MetaCyc_GH3T_496_MONOMER

4. dTTP:alpha-D-glucose-1-phosphate thymidylyltransferase, EC 2.7.7.24, 2.7.7.33
   H(+) + diphosphate(3-) + dTDP-alpha-D-glucose <=> H(+) + dTTP(3-) + alpha-D-glucose 1-phosphate(2-)  (intracellular)
   Genes: rfbA [WKK_02425] or MetaCyc_GH3T_498_MONOMER

Subsystem: Polyketide sugar unit biosynthesis